SRR9222033.asm1 (Gibbons-Lab/2021_microbiome_course_data): Sulfur metabolism
Organism: an organism or community that the file does not name
4 reactions and 3 genes.
The model file names no subsystems; reactions are grouped by the subsystem or pathway that their identifiers have in BiGG, VMH, KEGG or MetaCyc, so a group may be only a fragment of its pathway.

- Aminoacetaldehyde + H2O + NAD+ <=> Glycine + 2 H+ + NADH in the cytosol. Aminoacetaldehyde oxidation, encoded by k141_92_9.
- Adenosine 5'-phosphosulfate + Reduced thioredoxin => AMP + 2 H+ + Sulfite + Oxidized thioredoxin in the cytosol. Adenosine 5'-phosphosulfate reductase; (EC 1.8.4.10), encoded by k141_102_261 or k141_154_3.
- Reduced FMN + O2 + Pentanesulfonate => FMN C17H19N4O9P + H2O + H+ + Pentanal + Sulfite in the cytosol. FMNH2 dependent monooxygenase  pentanesulfonate, no gene assigned.
- Methanethiol + 3 H2O + 3 NADP+ <=> 4 H+ + Methanesulfonate + 3 NADPH in the cytosol. Metanesulfonate reductase  NADPH2 (EC 1.8.2.2), no gene assigned.